The Consensus Genome-Scale Metabolic Model of Yeast (hongzhonglu/digital_cell_course): Glyoxylate and dicarboxylate metabolism
Organism: Saccharomyces cerevisiae S288C
7 reactions and 3 genes.

- 2 hydrogen peroxide -> 2 H2O + oxygen in the cytoplasm. catalase (EC 1.11.1.6), encoded by CTT1 [YGR088W]. PMID 3536508. KEGG ID curated (PR #220)
- formate + NAD -> CO2 + NADH in the cytoplasm. formate dehydrogenase (EC 1.2.1.2), encoded by FDH1 [YOR388C].
- ATP + CoA + Oxalate <-> AMP + diphosphate + Oxalyl-CoA in the peroxisome. oxalate:CoA ligase (AMP-forming) (EC 6.-.-.-), encoded by PCS60 [YBR222C]. added after new annotation (PR #142)
- H2O + 2-phosphoglycolate -> phosphate + glycolate in the cytoplasm. 2-phosphoglycolate phosphohydrolase (EC 3.1.3.18), no gene assigned. added after the Biolog update (PR #149); rhea:14369;2-phosphoglycolate_P Source
- 3-oxalomalate(3-) <-> glyoxylate + oxaloacetate in the cytoplasm. 3-oxalomalate glyoxylate-lyase (oxaloacetate-forming) (EC 4.1.3.13), no gene assigned. added after the Biolog update (PR #149); rhea:22032;3-oxalomalate(3-)_C Source
- CoA + H+ + 2-hydroxyglutarate <-> glyoxylate + H2O + propionyl-CoA in the cytoplasm. seed:rxn00681, no gene assigned. metabolites observed in metabolomics data (PR #156) | model.S(400,3932) curated (PR #222) | model.S(601,3932) curated (PR #222) | model.S(610,3932) curated (PR #222)
- glyoxylate + H2O + propionyl-CoA -> CoA + H+ + (2R,3S)-3-methylmalate in the cytoplasm. malate/beta-methylmalate synthase (EC 2.3.3.-), no gene assigned. metabolites observed in metabolomics data (PR #156)